Geraniol degradation in Loigolactobacillus backii
Subsystem of Lactobacillus backii strain TMW 1.1991 (Tjmoutinho/Lactobacillus), a genome-scale metabolic model of Loigolactobacillus backii. It holds 3 reactions and 1 gene.
The model file names no subsystems; reactions are grouped by the subsystem or pathway that their identifiers have in BiGG, VMH, KEGG or MetaCyc, so a group may be only a fragment of its pathway.

reaction | equation | compartment | EC | gene rule | PMID
rxn07875_c: rxn07875 | H2O + NAD + Geranial ⇌ NADH + 2 H+ + Geranic acid | cytosol | 1.2.1.-, 1.2.1.86 | 375175_._21_._peg_._2133 | -
rxn07876_c: rxn07876 | H2O + NAD + (R)-(+)-Citronellal ⇌ NADH + 2 H+ + Citronellate | cytosol | 1.2.1.- | 375175_._21_._peg_._2133 | -
rxn07885_c: rxn07885 | H2O + NAD + (S)-(-)-Citronellal ⇌ NADH + 2 H+ + Citronellate | cytosol | 1.2.1.- | 375175_._21_._peg_._2133 | -